# Phospholipid Biosynthesis CL(18:1(9Z)/16:0/18:1(9Z)/17:0cycw7) (SMP0121920, PW123228)

Organism: Pseudomonas aeruginosa
Category: Metabolic
Propagated by homology from PW001595

## Description
Phospholipids are membrane components in P. aeruginosa. All phospholipids contain sn-glycerol-3-phosphate esterified with fatty acids at the sn-1 and sn-2 positions. The reaction starts from a glycerone phosphate (dihydroxyacetone phosphate) produced in glycolysis. The glycerone phosphate is transformed into an sn-glycerol 3-phosphate (glycerol 3 phosphate) by NADPH-driven glycerol-3-phosphate dehydrogenase. sn-Glycerol 3-phosphate is transformed to a 1-acyl-sn-glycerol 3-phosphate (lysophosphatidic acid). This can be achieved by an sn-glycerol-3-phosphate acyltransferase that interacts either with a long-chain acyl-CoA or with an acyl-[acp]. The 1-acyl-sn-glycerol 3-phosphate is transformed into a 1,2-diacyl-sn-glycerol 3-phosphate (phosphatidic acid) through a 1-acylglycerol-3-phosphate O-acyltransferase. This compound is then converted into a CPD-diacylglycerol through a CTP phosphatidate cytididyltransferase. CPD-diacylglycerol can be transformed either into an L-1-phosphatidylserine or an L-1-phosphatidylglycerol-phosphate through a phosphatidylserine synthase or a phosphatidylglycerophosphate synthase, respectively. The L-1-phosphatidylserine transforms into L-1-phosphatidylethanolamine through a phosphatidylserine decarboxylase. On the other hand, L-1-phosphatidylglycerol-phosphate gets transformed into an L-1-phosphatidyl-glycerol through a phosphatidylglycerophosphatase. These 2 products combine to produce a cardiolipin and an ethanolamine. The L-1 phosphatidyl-glycerol can also interact with cardiolipin synthase resulting in a glycerol and a cardiolipin.

## Proteins
Cardiolipin synthase A (clsA, B7V5T6); acyl-[acp]; Phosphatidylserine decarboxylase proenzyme (psd, A6VD70); Glycerol-3-phosphate acyltransferase (plsB, B7V2U0)

## Metabolites
CDP-DG(18:1(9Z)/16:0); CDP-DG(18:1(9Z)/17:0cycw7); CL(18:1(9Z)/16:0/18:1(9Z)/17:0cycw7); Carbon dioxide; Coenzyme A; Cytidine monophosphate; Cytidine triphosphate; Dihydroxyacetone phosphate; Ethanolamine; Glycerol; Glycerol 3-phosphate; Hydrogen Ion; L-Serine; LPA(18:1(9Z)/0:0); NADP; NADPH; Oleoyl-CoA; PA(18:1(9Z)/16:0); PE(18:1(9Z)/16:0); PG(18:1(9Z)/16:0); PG(18:1(9Z)/17:0cycw7); PGP(18:1(9Z)/17:0cycw7); PS(18:1(9Z)/16:0); Palmityl-CoA; Phosphate; Pyrophosphate; Water; a holo-[acyl-carrier protein]

## Reactions and transport
1. Dihydroxyacetone phosphate + Hydrogen Ion + NADPH => NADP + Glycerol 3-phosphate; catalysed by glycerol-3-phosphate dehydrogenase (aerobic); EC 1.1.1.94
2. CDP-DG(18:1(9Z)/17:0cycw7) + Glycerol 3-phosphate => Cytidine monophosphate + Hydrogen Ion + PGP(18:1(9Z)/17:0cycw7); EC 2.7.8.5
3. Water + PGP(18:1(9Z)/17:0cycw7) => PG(18:1(9Z)/17:0cycw7) + Phosphate; catalysed by phosphatidylglycerophosphatase
4. PG(18:1(9Z)/17:0cycw7) + PG(18:1(9Z)/16:0) => Glycerol + CL(18:1(9Z)/16:0/18:1(9Z)/17:0cycw7); catalysed by cardiolipin synthase (clsA); EC 2.7.8.-
5. acyl-[acp] + Glycerol 3-phosphate => a holo-[acyl-carrier protein] + LPA(18:1(9Z)/0:0); catalysed by Glycerol-3-phosphate acyltransferase (plsB); EC 2.3.1.15
6. LPA(18:1(9Z)/0:0) + acyl-[acp] => a holo-[acyl-carrier protein] + PA(18:1(9Z)/16:0); EC 2.3.1.51
7. PA(18:1(9Z)/16:0) + Cytidine triphosphate + Hydrogen Ion => CDP-DG(18:1(9Z)/16:0) + Pyrophosphate
8. CDP-DG(18:1(9Z)/16:0) + L-Serine => Cytidine monophosphate + Hydrogen Ion + PS(18:1(9Z)/16:0)
9. Hydrogen Ion + PS(18:1(9Z)/16:0) => PE(18:1(9Z)/16:0) + Carbon dioxide; catalysed by Phosphatidylserine decarboxylase proenzyme (psd)
10. PE(18:1(9Z)/16:0) + PG(18:1(9Z)/17:0cycw7) => Ethanolamine + CL(18:1(9Z)/16:0/18:1(9Z)/17:0cycw7)
11. LPA(18:1(9Z)/0:0) + Palmityl-CoA => Coenzyme A + PA(18:1(9Z)/16:0)
12. Oleoyl-CoA + Glycerol 3-phosphate => Coenzyme A + LPA(18:1(9Z)/0:0); catalysed by Glycerol-3-phosphate acyltransferase (plsB)

## Linked pathways
Glycolysis and Pyruvate Dehydrogenase (SMP0000807) via Dihydroxyacetone phosphate